One subsystem of AGORA2 Escherichia coli KTE215, a genome-scale metabolic model of Escherichia coli KTE215, version 2.01: 16 reactions and 22 genes.

- 2-Deoxy-5-hydroxymethylcytidine-5-diphosphate + ATP <=> 2-Deoxy-5-hydroxymethylcytidine-5-triphosphate + ADP in the cytosol. ATP:2-deoxy-5-hydroxymethylcytidine-5-diphosphate phosphotransferase, encoded by WP_000963841.1.
- cytosine + H2O + H+ => Ammonium + uracil in the cytosol. Cytosine Deaminase (EC 3.5.4.1), encoded by A175_RS20620 or WP_001350211.1.
- phosphate + Uridine <=> alpha-D-Ribose 1-phosphate + uracil in the cytosol. Pyrimidine-Nucleoside Phosphorylase (Uracil) (EC 2.4.2.2, 2.4.2.3), encoded by WP_000045178.1 or A175_RS02680.
- dCTP + 2 H2O => dUMP + Ammonium + Diphosphate in the cytosol. dCTP aminohydrolase (dUMP-forming), encoded by A175_RS11530 or WP_000553553.1.
- dUMP + H2O => Deoxyuridine + phosphate in the cytosol. 5-Nucleotidase (dUMP) (EC 3.1.3.5, 3.1.3.89), encoded by (A175_RS02130 or A175_RS02145 or A175_RS02140 or A175_RS20010) or A175_RS08715.
- 5,6-dihydrouracil + H2O => N-carbamoyl-beta-alaninate + H+ in the cytosol. Dihydropyrimidinase (5, 6-Dihydrouracil) (EC 3.5.2.2), encoded by A175_RS12515 or A175_RS00985.
- 5,6-dihydrothymine + H2O => 3-Ureidoisobutyrate + H+ in the cytosol. Dihydropyrimidinase (Dihydrothymine) (EC 3.5.2.2), encoded by A175_RS00985 or A175_RS12515.
- dUTP + H2O => dUMP + H+ + Diphosphate in the cytosol. DUTP Diphosphatase (EC 3.6.1.-, 3.6.1.23, 3.6.1.9), encoded by (A175_RS03695 or WP_000976070.1) or (WP_000892317.1 or A175_RS06525 or WP_001305111.1).
- 5-Methylcytosine + H2O + H+ => Ammonium + Thymine in the cytosol. 5-Methylcytosine aminohydrolase (EC 3.5.4.1), encoded by WP_001350211.1 or A175_RS20620.
- phosphate + Thymidine <=> 2-Deoxy-D-ribose 1-phosphate + Thymine in the cytosol. Thymidine Phosphorylase (EC 2.4.2.2, 2.4.2.4), encoded by A175_RS22325 or WP_000477811.1.
- H2O + UMP => phosphate + Uridine in the cytosol. 5-Nucleotidase (UMP) (EC 3.1.3.5), encoded by A175_RS02140 or A175_RS20010 or A175_RS02130 or A175_RS02145.
- dCMP + H2O => Deoxycytidine + phosphate in the cytosol. 5-Nucleotidase (dCMP) (EC 3.1.3.5, 3.1.3.89), encoded by A175_RS02140 or A175_RS20010 or A175_RS02130 or A175_RS02145.
- Deoxycytidine + H2O + H+ => Deoxyuridine + Ammonium in the cytosol. Deoxycytidine Deaminase (EC 3.5.4.5), encoded by (A175_RS11530 or WP_000553553.1) or A175_RS19775.
- CMP + H2O => Cytidine + phosphate in the cytosol. 5-Nucleotidase (CMP) (EC 3.1.3.5, 3.1.3.91), encoded by A175_RS20010 or A175_RS02140 or A175_RS02145 or A175_RS02130.
- Cytidine + H2O + H+ => Ammonium + Uridine in the cytosol. Cytidine Deaminase (EC 3.5.4.5), encoded by (A175_RS11530 or WP_000553553.1) or A175_RS19775.
- dTMP + H2O => phosphate + Thymidine in the cytosol. 5-Nucleotidase (dTMP) (EC 3.1.3.35, 3.1.3.5, 3.1.3.89), encoded by A175_RS02145 or A175_RS02130 or A175_RS20010 or A175_RS02140.

Subsystem: Pyrimidine catabolism